Path2Models BMID000000141643: Starch and sucrose metabolism
Organism: Mycobacterium bovis (strain BCG / Tokyo 172 / ATCC 35737 / TMC 1019)
27 reactions and 35 genes.
The model assigns no subsystems; reactions are grouped by the KEGG pathway of their KEGG reaction, so a group may be only a fragment of its pathway. Arrows are two-way because the pipeline did not curate directions.

- beta-D-fructofuranose 6-phosphate(2-) <=> alpha-D-glucose 6-phosphate(2-) in the intracellular. alpha-D-Glucose 6-phosphate ketol-isomerase (EC 5.3.1.9), encoded by JTY_0970 or MetaCyc_GHDN_983_MONOMER.
- alpha-D-glucose 6-phosphate(2-) <=> alpha-D-glucose 1-phosphate(2-) in the intracellular. alpha-D-Glucose 1-phosphate 1,6-phosphomutase (EC 5.4.2.10, 5.4.2.2, 5.4.2.5, 5.4.2.6, 5.4.2.8), encoded by JTY_3088 or MetaCyc_GHDN_3123_MONOMER.
- H(+) + diphosphate(3-) + UDP-D-glucose(2-) <=> H(+) + UTP (3-) + alpha-D-glucose 1-phosphate(2-) in the intracellular. UTP:alpha-D-glucose-1-phosphate uridylyltransferase (EC 2.7.7.9), encoded by JTY_1020 or MetaCyc_GHDN_1033_MONOMER.
- H(+) + ATP + alpha-D-glucose 1-phosphate(2-) <=> diphosphate(3-) + ADP-D-glucose in the intracellular. ATP:alpha-D-glucose-1-phosphate adenylyltransferase (EC 2.7.7.27), encoded by JTY_1248 or MetaCyc_GHDN_1264_MONOMER.
- linear maltodextrin + ADP <=> ADP-D-glucose + linear maltodextrin in the intracellular. ADP-glucose:1,4-alpha-D-glucan 4-alpha-D-glucosyltransferase (EC 2.4.1.21), encoded by JTY_1247.
- UDP + linear maltodextrin <=> UDP-D-glucose(2-) + linear maltodextrin in the intracellular. UDP-glucose:glycogen 4-alpha-D-glucosyltransferase (EC 2.4.1.11), encoded by JTY_3050.
- linear maltodextrin <=> starch in the intracellular. 1,4-alpha-D-Glucan:1,4-alpha-D-glucan 6-alpha-D-(1,4-alpha-D-glucano)-transferase (EC 2.4.1.18), encoded by JTY_1362 or JTY_3049.
- starch <=> starch + H2O in the intracellular. 1,4-alpha-D-Glucan glucanohydrolase (EC 3.2.1.1), encoded by JTY_0130.
- linear maltodextrin + alpha-D-glucose 1-phosphate(2-) <=> starch + phosphate in the intracellular. 1,4-alpha-D-Glucan:orthophosphate alpha-D-glucosyltransferase (EC 2.4.1.1), encoded by JTY_1364.
- alpha,alpha-trehalose <=> starch in the intracellular. R09995, encoded by JTY_1590 or JTY_1591 or JTY_1592.
- maltose <=> D-glucopyranose + linear maltodextrin in the intracellular. 1,4-alpha-D-Glucan:1,4-alpha-D-glucan 4-alpha-D-glycosyltransferase (EC 2.4.1.25), encoded by JTY_1798 or JTY_2485.
- linear maltodextrin + phosphate <=> alpha-maltose 1-phosphate + linear maltodextrin in the intracellular. alpha-maltose 1-phosphate:(1->4)-alpha-D-glucan 4-alpha-D-maltosyltransferase (EC 2.4.99.16), encoded by JTY_1363.
- H(+) + alpha-maltose 1-phosphate + ADP <=> maltose + ATP in the intracellular. ATP:alpha-maltose 1-phosphotransferase (EC 2.7.1.175), encoded by JTY_0131.
- maltose + H2O <=> 2 alpha-D-glucose in the intracellular. maltose glucohydrolase (EC 3.2.1.20), encoded by JTY_2485 or JTY_1798.
- H(+) + alpha-D-glucose 6-phosphate(2-) + ADP <=> ATP + alpha-D-glucose in the intracellular. ATP:alpha-D-glucose 6-phosphotransferase (EC 2.7.1.1, 2.7.1.2), encoded by JTY_0669 or JTY_2709.
- sucrose + H2O <=> beta-D-fructofuranose + alpha-D-glucose in the intracellular. sucrose alpha-glucohydrolase (EC 3.2.1.20, 3.2.1.21, 3.2.1.22, 3.2.1.26, 3.2.1.48), encoded by JTY_2485.
- H2O + D-glucoside <=> a primary alcohol + alpha-D-glucose in the intracellular. D-Glucoside glucohydrolase (EC 3.2.1.21), encoded by JTY_0192.
- H2O + alpha-D-glucose 6-phosphate(2-) <=> phosphate + alpha-D-glucose in the intracellular. alpha-D-Glucose 6-phosphate phosphohydrolase (EC 3.1.3.9), encoded by JTY_0669 or JTY_2709.
- alpha,alpha-trehalose <=> maltose in the intracellular. Maltose alpha-D-glucosylmutase (EC 5.4.99.16, 5.4.99.6), encoded by JTY_0130.
- alpha,alpha-trehalose + H2O <=> 2 D-glucopyranose in the intracellular. alpha,alpha-trehalose glucohydrolase (EC 3.2.1.28), encoded by JTY_2018.
- H(+) + alpha,alpha-trehalose + ADP <=> D-glucopyranose + ADP-D-glucose in the intracellular. ADP-glucose: D-glucose 1-alpha-D-glucosyltransferase (EC 2.4.1.245), encoded by MetaCyc_GHDN_133_MONOMER.
- H2O + UDP-D-glucose(2-) + 2 NAD(+) <=> 3 H(+) + 2 NADH(2-) + UDP-alpha-D-glucuronate(3-) in the intracellular. UDP-glucose:NAD+ 6-oxidoreductase (EC 1.1.1.22), encoded by JTY_0332 or MetaCyc_GHDN_336_MONOMER.
- H(+) + UDP + alpha,alpha-trehalose 6-phosphate(2-) <=> alpha-D-glucose 6-phosphate(2-) + UDP-D-glucose(2-) in the intracellular. UDPglucose:D-glucose-6-phosphate 1-alpha-D-glucosyltransferase (EC 2.4.1.15), encoded by JTY_3554 or MetaCyc_GHDN_3591_MONOMER.
- H2O + alpha,alpha-trehalose 6-phosphate(2-) <=> alpha,alpha-trehalose + phosphate in the intracellular. Trehalose-6-phosphate phosphohydrolase (EC 3.1.3.12), encoded by JTY_3444 or MetaCyc_GHDN_3481_MONOMER.
- H2O + Cellulose <=> beta-D-glucose + Cellulose in the intracellular. 1,4-beta-D-Glucan glucohydrolase (EC 3.2.1.21), encoded by JTY_0192.
- H2O + cellobiose <=> 2 beta-D-glucose in the intracellular. cellobiose glucohydrolase (EC 3.2.1.21), encoded by JTY_0192.
- H2O + Cellulose <=> cellobiose + Cellulose in the intracellular. 1,4-(1,3;1,4)-beta-D-Glucan 4-glucanohydrolase (EC 3.2.1.4, 3.2.1.91), encoded by JTY_0063 or JTY_1122 or JTY_1123.

Genes: JTY_0970, MetaCyc_GHDN_983_MONOMER, JTY_3088, MetaCyc_GHDN_3123_MONOMER, JTY_0669, JTY_2709, JTY_1020, MetaCyc_GHDN_1033_MONOMER, JTY_0332, MetaCyc_GHDN_336_MONOMER, JTY_0192, JTY_2485, JTY_0063, JTY_1122, JTY_1123, JTY_3554, MetaCyc_GHDN_3591_MONOMER, JTY_3050, JTY_1248, MetaCyc_GHDN_1264_MONOMER, JTY_1362, JTY_3049, JTY_3444, MetaCyc_GHDN_3481_MONOMER, JTY_2018, JTY_0130, JTY_1798, JTY_1364, JTY_1247, JTY_0131, JTY_1363, JTY_1590, JTY_1591, JTY_1592, MetaCyc_GHDN_133_MONOMER